Mycobacterium tuberculosis H37Rv SEED model (ModelSEED/ProjectNotebooks): TCA Cycle
Organism: Mycobacterium tuberculosis H37Rv
17 reactions and 25 genes.

1. (S)-malate:NAD+ oxidoreductase, EC 1.1.1.37
   NAD + L-Malate <-> NADH + Oxaloacetate + H+  (cytosol)
   Genes: peg.1242

2. Citrate oxaloacetate-lyase ((pro-3S)-CH2COO- -->acetate), EC 4.1.3.6
   Citrate <-> Acetate + Oxaloacetate  (cytosol)
   Genes: peg.3077

3. Citrate oxaloacetate-lyase ((pro-3S)-CH2COO- -> acetyl-CoA), EC 2.3.3.1
   H2O + Acetyl-CoA + Oxaloacetate -> CoA + H+ + Citrate  (cytosol)
   Genes: (peg.890) or (peg.897)

4. citrate hydro-lyase, EC 4.2.1.3
   Citrate <-> Isocitrate  (cytosol)
   Genes: peg.1477

5. Isocitrate:NADP+ oxidoreductase (decarboxylating), EC 1.1.1.42
   NADP + Isocitrate <-> NADPH + H+ + Oxalosuccinate  (cytosol)
   Genes: (peg.3342) or (peg.66)

6. Oxalosuccinate:NADP+ oxidoreductase (decarboxylating), EC 1.1.1.42
   H+ + Oxalosuccinate -> CO2 + 2-Oxoglutarate  (cytosol)
   Genes: (peg.3342) or (peg.66)

7. 2-oxoglutarate synthase (rev), EC 1.2.7.3
   CO2 + H+ + Succinyl-CoA + Reducedferredoxin <-> CoA + 2-Oxoglutarate + Oxidizedferredoxin  (cytosol)
   Genes: peg.2456 and peg.2457

8. 2-Oxoglutarate:Thiamin diphosphate 2-oxidoreductase(decarboxylating, EC 1.2.4.2
   2-Oxoglutarate + TPP + H+ -> CO2 + 3-Carboxy-1-hydroxypropyl-ThPP  (cytosol)
   Genes: peg.1250

9. 3-Carboxy-1-hydroxypropyl-ThPP:lipoamde, EC 1.2.4.2
   Lipoamide + 3-Carboxy-1-hydroxypropyl-ThPP <-> TPP + S-Succinyldihydrolipoamide  (cytosol)
   Genes: peg.1250

10. succinyl-CoA:enzyme N6-(dihydrolipoyl)lysine S-succinyltransferase, EC 2.3.1.61
   Succinyl-CoA + Dihydrolipoamide <-> CoA + S-Succinyldihydrolipoamide  (cytosol)
   Genes: peg.1250

11. isocitrate hydro-lyase, EC 4.2.1.3
   Isocitrate <-> H2O + cis-Aconitate  (cytosol)
   Genes: peg.1477

12. citrate hydro-lyase, EC 4.2.1.3
   Citrate <-> H2O + cis-Aconitate  (cytosol)
   Genes: peg.1477

13. (S)-Malate:(acceptor) oxidoreductase, EC 1.1.99.16
   FAD + L-Malate <-> Oxaloacetate + FADH2  (cytosol)
   Genes: peg.2854

14. (S)-Malate hydro-lyase, EC 4.2.1.2
   L-Malate <-> H2O + Fumarate  (cytosol)
   Genes: peg.1100

15. Succinate:(acceptor) oxidoreductase, EC 1.3.99.1
   FAD + Succinate <-> Fumarate + FADH2  (cytosol)
   Genes: (peg.1554 and peg.1555 and peg.1556 and peg.1557) or (peg.247 and peg.248) or (peg.3319 and peg.3320 and peg.3321 and peg.3322)

16. Succinate:CoA ligase (ADP-forming), EC 6.2.1.5
   ATP + CoA + Succinate <-> ADP + Phosphate + Succinyl-CoA  (cytosol)
   Genes: peg.952 and peg.953

17. Dihydrolipoamide:NAD+ oxidoreductase, EC 1.8.1.4
   NAD + Dihydrolipoamide <-> NADH + H+ + Lipoamide  (cytosol)
   Genes: peg.462

Genes: peg.3342, peg.66, peg.1477, peg.1242, peg.3077, peg.1100, peg.2456, peg.2457, peg.890, peg.897, peg.952, peg.953, peg.462, peg.1554, peg.1555, peg.1556, peg.1557, peg.247, peg.248, peg.3319, peg.3320, peg.3321, peg.3322, peg.2854, peg.1250